One subsystem of Lactobacillus reuteri CF48-3A (Tjmoutinho/Lactobacillus), a genome-scale metabolic model of Limosilactobacillus reuteri CF48-3A: 15 reactions and 16 genes.
The model file names no subsystems; reactions are grouped by the subsystem or pathway that their identifiers have in BiGG, VMH, KEGG or MetaCyc, so a group may be only a fragment of its pathway.

reaction | equation | compartment | EC | gene rule | PMID
ATP:L-aspartate 4-phosphotransferase | ATP + L-Aspartate <-> ADP + 4-Phospho-L-aspartate | cytosol | 2.7.2.4 | 525341_._3_._peg_._1401 | -
L-Aspartate-4-semialdehyde:NADP+ oxidoreductase (phosphorylating) | NADPH + H+ + 4-Phospho-L-aspartate -> NADP + Phosphate + L-Aspartate4-semialdehyde | cytosol | 1.2.1.11 | 525341_._3_._peg_._1394 or 525341_._3_._peg_._1394 | -
L-Homoserine:NAD+ oxidoreductase | NAD + L-Homoserine <-> NADH + H+ + L-Aspartate4-semialdehyde | cytosol | 1.1.1.3 | 525341_._3_._peg_._1730 or 525341_._3_._peg_._1730 | -
L-Homoserine:NADP+ oxidoreductase | NADP + L-Homoserine <-> NADPH + H+ + L-Aspartate4-semialdehyde | cytosol | 1.1.1.3 | 525341_._3_._peg_._1730 or 525341_._3_._peg_._1730 | -
ATP:(R)-glycerate 3-phosphotransferase | ATP + Glycerate <-> ADP + H+ + 3-Phosphoglycerate | cytosol | 2.7.1.31 | 525341_._3_._peg_._1391 | -
ATP:L-homoserine O-phosphotransferase | ATP + L-Homoserine <-> ADP + H+ + O-Phospho-L-homoserine | cytosol | 2.7.1.39 | 525341_._3_._peg_._1729 | -
O-phospho-L-homoserine phosphate-lyase (adding water;L-threonine-forming) | H2O + O-Phospho-L-homoserine -> Phosphate + L-Threonine | cytosol | 4.2.3.1, 4.2.99.2 | 525341_._3_._peg_._1731 | -
rxn12191 | NADP + Choline <-> NADPH + H+ + Betaine aldehyde | cytosol | 1.1.1.-, 1.1.1.1 | 525341_._3_._peg_._1712 or 525341_._3_._peg_._575 or 525341_._3_._peg_._689 | -
choline dehydrogenase | NAD + Choline <-> NADH + H+ + Betaine aldehyde | cytosol | 1.1.1.1 | 525341_._3_._peg_._1712 or 525341_._3_._peg_._575 or 525341_._3_._peg_._689 | -
L-cystathionine cysteine-lyase (deaminating; 2-oxobutanoate-forming) | H2O + Cystathionine -> NH3 + L-Cysteine + 2-Oxobutyrate | cytosol | 4.4.1.1 | 525341_._3_._peg_._433 | -
L-serine hydro-lyase (adding hydrogen sulfide, L-cysteine-forming) | L-Serine + H+ + H2S <-> H2O + L-Cysteine | cytosol | 4.2.1.22 | 525341_._3_._peg_._602 | -
L-serine ammonia-lyase | L-Serine -> NH3 + Pyruvate | cytosol | 4.2.1.13, 4.3.1.17, 4.3.1.19 | 525341_._3_._peg_._1228 and 525341_._3_._peg_._1229 | -
5,10-Methylenetetrahydrofolate:glycine hydroxymethyltransferase | H2O + Glycine + 5-10-Methylenetetrahydrofolate <-> L-Serine + Tetrahydrofolate | cytosol | 2.1.2.1 | 525341_._3_._peg_._1894 | -
L-serine hydro-lyase [adding 1-C-(indol-3-yl)glycerol 3-phosphate; L-tryptophan and glyceraldehyde-3-phosphate-forming] | L-Serine + Indoleglycerol phosphate -> H2O + L-Tryptophan + Glyceraldehyde3-phosphate | cytosol | 4.2.1.20 | 525341_._3_._peg_._79 | -
S-aminomethyldihydrolipoylprotein:(6S)-tetrahydrofolate aminomethyltransferase (ammonia-forming) | Tetrahydrofolate + S-Aminomethyldihydrolipoylprotein -> NH3 + 5-10-Methylenetetrahydrofolate + Dihydrolipolprotein | cytosol | 2.1.2.10 | 525341_._3_._peg_._1719 | -

Genes: 525341_._3_._peg_._1228, 525341_._3_._peg_._1229, 525341_._3_._peg_._1401, 525341_._3_._peg_._1391, 525341_._3_._peg_._1894, 525341_._3_._peg_._1730, 525341_._3_._peg_._1394, 525341_._3_._peg_._1729, 525341_._3_._peg_._1712, 525341_._3_._peg_._575, 525341_._3_._peg_._689, 525341_._3_._peg_._1731, 525341_._3_._peg_._602, 525341_._3_._peg_._1719, 525341_._3_._peg_._433, 525341_._3_._peg_._79

Subsystem: Glycine, serine and threonine metabolism